Lysine degradation in Pseudomonas aeruginosa PAO1
Subsystem of Pseudomonas_aeruginosa_PAO1_SEED_model (liaochen1988/Source_code_for_Pseudomonas_Metabolomics_Paper), a genome-scale metabolic model of Pseudomonas aeruginosa PAO1. It holds 12 reactions and 12 genes.
The model file names no subsystems; reactions are grouped by the subsystem or pathway that their identifiers have in BiGG, VMH, KEGG or MetaCyc, so a group may be only a fragment of its pathway.

1. L-3-Aminobutyryl-CoA ammonia-lyase, EC 4.3.1.14
   L-3-Aminobutyryl-CoA <-> NH3 + H+ + Crotonyl-CoA  (cytosol_0)
   Genes: fig|287.6655.peg.3556

2. Butanoyl-CoA:(acceptor) 2,3-oxidoreductase, EC 1.3.1.44, 1.3.8.1
   NADH + H+ + Crotonyl-CoA -> NAD + Butyryl-CoA  (cytosol_0)
   Genes: fig|287.6655.peg.2468 or fig|287.6655.peg.2696

3. 6-Amino-2-oxohexanoate cyclation
   2-Oxo-6-aminocaproate -> H2O + H+ + delta1-Piperideine-2-carboxylate  (cytosol_0)
   Genes: unknown gene

4. L-Pipecolate:oxygen 1,6-oxidoreductase, EC 1.5.3.7
   O2 + L-Pipecolate -> H2O2 + H+ + delta1-Piperideine-6-L-carboxylate  (cytosol_0)
   Genes: fig|287.6655.peg.1083

5. rxn06515, EC 2.1.1.43, 2.1.1.59, 2.1.1.60
   S-Adenosyl-L-methionine + Protein lysine <-> S-Adenosyl-homocysteine + H+ + Protein N6-methyl-L-lysine  (cytosol_0)
   Genes: fig|287.6655.peg.3357

6. S-Adenosyl-L-methionine:cytochrome-c-L-lysine N6-methyltransferase, EC 2.1.1.43, 2.1.1.59, 2.1.1.60
   S-Adenosyl-L-methionine + Protein N6,N6-dimethyl-L-lysine <-> S-Adenosyl-homocysteine + Protein N6,N6,N6-trimethyl-L-lysine  (cytosol_0)
   Genes: fig|287.6655.peg.3357

7. S-Adenosyl-L-methionine:cytochrome-c-L-lysine N6-methyltransferase, EC 2.1.1.43, 2.1.1.59, 2.1.1.60
   S-Adenosyl-L-methionine + Protein N6-methyl-L-lysine <-> S-Adenosyl-homocysteine + H+ + Protein N6,N6-dimethyl-L-lysine  (cytosol_0)
   Genes: fig|287.6655.peg.3357

8. 5-Aminopentanamide amidohydrolase, EC 3.5.1.30
   H2O + 5-Aminopentanamide -> NH3 + 5-Aminopentanoate  (cytosol_0)
   Genes: fig|287.6655.peg.3809 or fig|287.6655.peg.3809

9. N2 D 1 carboxylethyl L lysine NADP oxidoreductase L lysine forming, EC 1.5.1.16
   H2O + NADP + Lysopine <-> NADPH + Pyruvate + L-Lysine + H+  (cytosol_0)
   Genes: fig|287.6655.peg.417

10. L lysine carboxy lyase cadaverine forming, EC 4.1.1.18
   L-Lysine + H+ -> CO2 + Cadaverine  (cytosol_0)
   Genes: fig|287.6655.peg.1916

11. lysine racemase, EC 5.1.1.5, 5.1.1.9
   L-Lysine <-> D-Lysine  (cytosol_0)
   Genes: fig|287.6655.peg.3197 or fig|287.6655.peg.1828 or fig|287.6655.peg.5463

12. D-2,6-Diaminohexanoic acid 5,6-aminomutase, EC 5.4.3.4
   D-Lysine <-> 2,5-Diaminohexanoate  (cytosol_0)
   Genes: fig|287.6655.peg.4205